Recon4_OVCA (SysBioChalmers/EnzymeConstrained_humanModels): Tryptophan metabolism
Organism: Homo sapiens
15 reactions and 20 genes.

- 2-amino-3-carboxymuconate semialdehyde → H2O + quinolinate in the cytosol. HMR_4250, no gene assigned.
- 3-hydroxy-L-kynurenine → 3-hydroxykynurenamine + CO2 in the cytosol. HMR_8091 (EC 4.1.1.28), encoded by DDC.
- 3-hydroxykynurenamine + O2 → 4,8-dihydroxyquinoline + H2O2 + NH3 in the cytosol. HMR_8092 (EC 1.4.3.4), encoded by MAOB or MAOA.
- H2O + indole-3-acetaldehyde + NAD+ → H+ + indoleacetate + NADH in the mitochondria. HMR_8563 (EC 1.2.1.4, 1.2.1.5), encoded by ALDH2 or ALDH1B1 or ALDH7A1.
- AKG + kynurenine → 4-(2-aminophenyl)-2,4-dioxobutanoate + glutamate in the cytosol. HMR_8564 (EC 2.6.1.7), encoded by AADAT or KYAT3 or KYAT1.
- AKG + kynurenine ⇌ 4-hydroxy-2-quinolinecarboxylic acid + glutamate + H2O in the cytosol. Kynurenine-Oxoglutarate Transaminase (EC 2.6.1.7), encoded by KYAT1. PMID 10756023.
- 5-hydroxykynurenine + H+ → 5-hydroxykynurenamine + CO2 in the cytosol. 5-Hydroxykynurenamine Decarboxy-Lyase (EC 4.1.1.28), encoded by DDC.
- 5-hydroxyindoleacetate + SAM → 5-methoxyindoleacetate + H+ + SAH in the cytosol. S-Adenosyl-L-Methionine:N-Acetylserotonin O-Methyltransferase (EC 2.1.1.4), encoded by ENSG00000196433. PMID 7989373, 8397829, 8574683.
- acetyl-CoA + serotonin → CoA + H+ + N-acetyl-serotonin in the cytosol. Acetyl Coenzyme A:Aralkylamine N-Acetyltransferase (EC 2.3.1.87), encoded by AANAT. PMID 8661026.
- N-acetyl-serotonin + SAM → H+ + melatonin + SAH in the cytosol. S-Adenosyl-L-Homocysteine:N-Acetylserotonin O-Methyltransferase (EC 2.1.1.4), encoded by ENSG00000196433. PMID 8397829.
- H+ + melatonin + NADPH + O2 → 6-hydroxymelatonin + H2O + NADP+ in the cytosol. HMR_8566 (EC 1.14.14.1), encoded by CYP1B1 or CYP1A1 or CYP1A2.
- glutaryl-CoA + H+ + ubiquinone ⇌ CO2 + crotonyl-CoA + ubiquinol in the mitochondria. Glutaryl Coenzyme A: (Acceptor) 2, 3-Oxidoreductase (Decarboxylating) (EC 1.3.99.7), encoded by GCDH. PMID 3081514.
- crotonyl-CoA + H2O → (S)-3-hydroxybutyryl-CoA in the mitochondria. HMR_3164 (EC 4.2.1.17), encoded by HADHA or ECHS1.
- (S)-3-hydroxybutyryl-CoA + NAD+ → acetoacetyl-CoA + H+ + NADH in the mitochondria. HMR_3166 (EC 1.1.1.35, 1.1.1.211), encoded by HSD17B10 or HADHA or HADH.
- acetoacetyl-CoA + CoA ⇌ 2 acetyl-CoA in the mitochondria. HMR_3885 (EC 2.3.1.9), encoded by ACAT1.